Fatty acid degradation in Yarrowia lipolytica CLIB122
Subsystem of Genome-scale model of Yarrowia lipolytica (Halion1/dFBA-Y.lipo), a genome-scale metabolic model of Yarrowia lipolytica CLIB122. It holds 95 reactions and 18 genes.

- 3-oxooctadecanoyl-CoA_C39H68N7O18P3S + coenzyme A_C21H36N7O16P3S => acetyl-CoA_C23H38N7O17P3S + palmitoyl-CoA_C37H66N7O17P3S in the peroxisome. acetyl-CoA C-acyltransferase (palmitoyl-CoA) (EC 2.3.1.16), encoded by YALI0E18568g.
- palmitoyl-CoA_C37H66N7O17P3S + oxygen_O2 => hydrogen peroxide_H2O2 + hexadec-2-enoyl-CoA_C37H64N7O17P3S in the peroxisome. acyl-CoA oxidase (hexadecanoyl-CoA) (EC 1.3.3.6), encoded by YALI0D24750g.
- decanoyl-CoA_C31H54N7O17P3S + oxygen_O2 => hydrogen peroxide_H2O2 + trans-dec-2-enoyl-CoA_C31H48N7O17P3S in the peroxisome. acyl-CoA oxidase (decanoyl-CoA) (EC 1.3.3.6), encoded by YALI0D24750g.
- lauroyl-CoA_C33H58N7O17P3S + oxygen_O2 => hydrogen peroxide_H2O2 + trans-dodec-2-enoyl-CoA_C33H52N7O17P3S in the peroxisome. acyl-CoA oxidase (dodecanoyl-CoA) (EC 1.3.3.6), encoded by YALI0D24750g.
- oxygen_O2 + hexacosanoyl-CoA_C47H86N7O17P3S => hydrogen peroxide_H2O2 + trans-hexacos-2-enoyl-CoA_C47H84N7O17P3S in the peroxisome. acyl-CoA oxidase (hexacosanoyl-CoA) (EC 1.3.3.6), encoded by YALI0D24750g.
- myristoyl-CoA_C35H62N7O17P3S + oxygen_O2 => hydrogen peroxide_H2O2 + trans-tetradec-2-enoyl-CoA_C35H56N7O17P3S in the peroxisome. acyl-CoA oxidase (tetradecanoyl-CoA) (EC 1.3.3.6), encoded by YALI0D24750g.
- 21 H+_p+1 + 14 NADPH_C21H30N7O17P3 + acetyl-CoA_C23H38N7O17P3S + 7 malonyl-CoA_C24H38N7O19P3S => 7 H2O_H2O + 14 NADP(+)_C21H28N7O17P3 + 7 coenzyme A_C21H36N7O16P3S + 7 carbon dioxide_CO2 + palmitoyl-CoA_C37H66N7O17P3S in the cytoplasm. fatty-acyl-CoA synthase (n-C16:0CoA), encoded by YALI0B15059g and YALI0B19382g.
- 24 H+_p+1 + 16 NADPH_C21H30N7O17P3 + acetyl-CoA_C23H38N7O17P3S + 8 malonyl-CoA_C24H38N7O19P3S => 8 H2O_H2O + 16 NADP(+)_C21H28N7O17P3 + 8 coenzyme A_C21H36N7O16P3S + 8 carbon dioxide_CO2 + stearoyl-CoA_C39H70N7O17P3S in the cytoplasm. fatty-acyl-CoA synthase (n-C18:0CoA), encoded by YALI0B15059g and YALI0B19382g.
- coenzyme A_C21H36N7O16P3S + ATP_C10H16N5O13P3 + laurate_C12H24O2 <=> diphosphate_H4O7P2 + lauroyl-CoA_C33H58N7O17P3S + AMP_C10H14N5O7P in the endoplasmic reticulum membrane. fatty-acid--CoA ligase (dodecanoate), ER membrane, encoded by YALI0D17864g.
- coenzyme A_C21H36N7O16P3S + ATP_C10H16N5O13P3 + myristate_C14H28O2 <=> diphosphate_H4O7P2 + myristoyl-CoA_C35H62N7O17P3S + AMP_C10H14N5O7P in the endoplasmic reticulum membrane. fatty-acid--CoA ligase (tetradecanoate), ER membrane, encoded by YALI0D17864g.
- coenzyme A_C21H36N7O16P3S + ATP_C10H16N5O13P3 + palmitate_C16H32O2 <=> diphosphate_H4O7P2 + palmitoyl-CoA_C37H66N7O17P3S + AMP_C10H14N5O7P in the endoplasmic reticulum membrane. fatty-acid--CoA ligase (hexadecanoate), ER membrane, encoded by YALI0D17864g.
- coenzyme A_C21H36N7O16P3S + ATP_C10H16N5O13P3 + palmitoleate_C16H30O2 <=> palmitoleoyl-CoA_C37H64N7O17P3S + diphosphate_H4O7P2 + AMP_C10H14N5O7P in the endoplasmic reticulum membrane. fatty-acid--CoA ligase (hexadecenoate), ER membrane, encoded by YALI0D17864g.
- coenzyme A_C21H36N7O16P3S + ATP_C10H16N5O13P3 + stearate_C18H36O2 <=> diphosphate_H4O7P2 + stearoyl-CoA_C39H70N7O17P3S + AMP_C10H14N5O7P in the endoplasmic reticulum membrane. fatty-acid--CoA ligase (octadecanoate), ER membrane, encoded by YALI0D17864g.
- coenzyme A_C21H36N7O16P3S + ATP_C10H16N5O13P3 + oleate_C18H34O2 <=> oleoyl-CoA_C39H68N7O17P3S + diphosphate_H4O7P2 + AMP_C10H14N5O7P in the endoplasmic reticulum membrane. fatty-acid--CoA ligase (octadecenoate), ER membrane, encoded by YALI0D17864g.
- coenzyme A_C21H36N7O16P3S + ATP_C10H16N5O13P3 + behenate <=> diphosphate_H4O7P2 + docosanoyl-CoA_C43H78N7O17P3S + AMP_C10H14N5O7P in the endoplasmic reticulum membrane. fatty-acid--CoA ligase (behenate), ER membrane, encoded by YALI0D17864g.
- coenzyme A_C21H36N7O16P3S + ATP_C10H16N5O13P3 + lignoceric acid_C24H48O2 <=> diphosphate_H4O7P2 + tetracosanoyl-CoA_C45H82N7O17P3S + AMP_C10H14N5O7P in the endoplasmic reticulum membrane. fatty-acid--CoA ligase (lignoceric acid), ER membrane, encoded by YALI0D17864g.
- coenzyme A_C21H36N7O16P3S + ATP_C10H16N5O13P3 + cerotic acid_C26H52O2 <=> diphosphate_H4O7P2 + hexacosanoyl-CoA_C47H86N7O17P3S + AMP_C10H14N5O7P in the endoplasmic reticulum membrane. fatty-acid--CoA ligase (cerotic acid), ER membrane, encoded by YALI0D17864g.
- coenzyme A_C21H36N7O16P3S + ATP_C10H16N5O13P3 + laurate_C12H24O2 <=> diphosphate_H4O7P2 + AMP_C10H14N5O7P + lauroyl-CoA_C33H58N7O17P3S in the lipid particle. fatty-acid--CoA ligase (dodecanoate), lipid particle, encoded by YALI0D17864g.
- coenzyme A_C21H36N7O16P3S + ATP_C10H16N5O13P3 + myristate_C14H28O2 <=> diphosphate_H4O7P2 + AMP_C10H14N5O7P + myristoyl-CoA_C35H62N7O17P3S in the lipid particle. fatty-acid--CoA ligase (tetradecanoate), lipid particle, encoded by YALI0D17864g.
- coenzyme A_C21H36N7O16P3S + ATP_C10H16N5O13P3 + palmitate_C16H32O2 <=> diphosphate_H4O7P2 + AMP_C10H14N5O7P + palmitoyl-CoA_C37H66N7O17P3S in the lipid particle. fatty-acid--CoA ligase (hexadecanoate), lipid particle, encoded by YALI0D17864g.
- coenzyme A_C21H36N7O16P3S + ATP_C10H16N5O13P3 + palmitoleate_C16H30O2 <=> diphosphate_H4O7P2 + AMP_C10H14N5O7P + palmitoleoyl-CoA_C37H64N7O17P3S in the lipid particle. fatty-acid--CoA ligase (hexadecenoate), lipid particle, encoded by YALI0D17864g.
- coenzyme A_C21H36N7O16P3S + ATP_C10H16N5O13P3 + stearate_C18H36O2 <=> diphosphate_H4O7P2 + AMP_C10H14N5O7P + stearoyl-CoA_C39H70N7O17P3S in the lipid particle. fatty-acid--CoA ligase (octadecanoate), lipid particle, encoded by YALI0D17864g.
- coenzyme A_C21H36N7O16P3S + ATP_C10H16N5O13P3 + oleate_C18H34O2 <=> diphosphate_H4O7P2 + AMP_C10H14N5O7P + oleoyl-CoA_C39H68N7O17P3S in the lipid particle. fatty-acid--CoA ligase (octadecenoate), lipid particle, encoded by YALI0D17864g.
- coenzyme A_C21H36N7O16P3S + ATP_C10H16N5O13P3 + behenate <=> diphosphate_H4O7P2 + AMP_C10H14N5O7P + docosanoyl-CoA_C43H78N7O17P3S in the lipid particle. fatty-acid--CoA ligase (behenate), lipid particle, encoded by YALI0D17864g.
- coenzyme A_C21H36N7O16P3S + ATP_C10H16N5O13P3 + lignoceric acid_C24H48O2 <=> diphosphate_H4O7P2 + AMP_C10H14N5O7P + tetracosanoyl-CoA_C45H82N7O17P3S in the lipid particle. fatty-acid--CoA ligase (lignoceric acid), lipid particle, encoded by YALI0D17864g.
- coenzyme A_C21H36N7O16P3S + ATP_C10H16N5O13P3 + cerotic acid_C26H52O2 <=> diphosphate_H4O7P2 + AMP_C10H14N5O7P + hexacosanoyl-CoA_C47H86N7O17P3S in the lipid particle. fatty-acid--CoA ligase (cerotic acid), lipid particle, encoded by YALI0D17864g.
- coenzyme A_C21H36N7O16P3S + ATP_C10H16N5O13P3 + palmitoleate_C16H30O2 <=> AMP_C10H14N5O7P + diphosphate_H4O7P2 + palmitoleoyl-CoA_C37H64N7O17P3S in the peroxisome. fatty-acid--CoA ligase (hexadecenoate), peroxisome (EC 6.2.1.3), encoded by YALI0E16016g.
- oxygen_O2 + palmitoleoyl-CoA_C37H64N7O17P3S => hydrogen peroxide_H2O2 + trans-2,cis-9-hexadecadienoyl-CoA in the peroxisome. acyl-CoA oxidase (palmitoleoyl-CoA) (EC 1.3.3.6), encoded by YALI0F10857g or YALI0D27654g or YALI0C23859g.
- H2O_H2O + trans-2,cis-9-hexadecadienoyl-CoA => (R)-3-hydroxy-cis-hexadec-9-enoyl-CoA in the peroxisome. 2-enoyl-CoA hydratase (3-hydroxy-cis-hexadec-9-enoyl-CoA), encoded by YALI0E15378g.
- NAD_C21H27N7O14P2 + (R)-3-hydroxy-cis-hexadec-9-enoyl-CoA => H+_p+1 + NADH_C21H29N7O14P2 + 3-oxo-cis-hexadec-9-enoyl-CoA in the peroxisome. 3-hydroxyacyl-CoA dehydrogenase (3-oxo-cis-hexadec-9-enoyl-CoA), encoded by YALI0E15378g.
- H+_p+1 + NADPH_C21H30N7O17P3 + trans-2,trans-4-dodecadienoyl-CoA => NADP(+)_C21H28N7O17P3 + trans-dodec-3-enoyl-CoA in the peroxisome. 2,4-dienoyl-CoA reductase (trans-2,trans-4-dodecadienoyl-CoA), encoded by YALI0C03003g or YALI0D01694g or YALI0E14322g.
- trans-dodec-3-enoyl-CoA => trans-dodec-2-enoyl-CoA_C33H52N7O17P3S in the peroxisome. delta3,delta2-enoyl-CoA isomerase (trans-dodec-3-enoyl-CoA), encoded by YALI0B10406g.
- H+_p+1 + NADPH_C21H30N7O17P3 + trans-2,trans-4-tetradecadienoyl-CoA => NADP(+)_C21H28N7O17P3 + trans-tetradec-3-enoyl-CoA in the peroxisome. 2,4-dienoyl-CoA reductase (trans-2,trans-4-tetradecadienoyl-CoA), encoded by YALI0C03003g or YALI0D01694g or YALI0E14322g.
- trans-tetradec-3-enoyl-CoA => trans-tetradec-2-enoyl-CoA_C35H56N7O17P3S in the peroxisome. delta3,delta2-enoyl-CoA isomerase (trans-tetradec-3-enoyl-CoA), encoded by YALI0B10406g.
- coenzyme A_C21H36N7O16P3S + 3-oxo-cis-hexadec-9-enoyl-CoA => acetyl-CoA_C23H38N7O17P3S + cis-tetradec-7-enoyl-CoA in the peroxisome. acetyl-CoA C-acyltransferase (cis-tetradec-7-enoyl-CoA), encoded by YALI0E18568g.
- oxygen_O2 + cis-tetradec-7-enoyl-CoA => hydrogen peroxide_H2O2 + trans-2,cis-7-tetradecadienoyl-CoA in the peroxisome. acyl-CoA oxidase (cis-tetradec-7-enoyl-CoA) (EC 1.3.3.6), encoded by YALI0F10857g or YALI0D27654g or YALI0C23859g.
- H2O_H2O + trans-2,cis-7-tetradecadienoyl-CoA => (R)-3-hydroxy-cis-tetradec-7-enoyl-CoA in the peroxisome. 2-enoyl-CoA hydratase (3-hydroxy-cis-tetradec-7-enoyl-CoA), encoded by YALI0E15378g.
- NAD_C21H27N7O14P2 + (R)-3-hydroxy-cis-tetradec-7-enoyl-CoA => H+_p+1 + NADH_C21H29N7O14P2 + 3-oxo-cis-tetradec-7-enoyl-CoA in the peroxisome. 3-hydroxyacyl-CoA dehydrogenase (3-oxo-cis-tetradec-7-enoyl-CoA), encoded by YALI0E15378g.
- coenzyme A_C21H36N7O16P3S + 3-oxo-cis-tetradec-7-enoyl-CoA => acetyl-CoA_C23H38N7O17P3S + cis-dodec-5-enoyl-CoA in the peroxisome. acetyl-CoA C-acyltransferase (cis-dodec-5-enoyl-CoA), encoded by YALI0E18568g.
- oxygen_O2 + cis-dodec-5-enoyl-CoA => hydrogen peroxide_H2O2 + trans-2,cis-5-dodecadienoyl-CoA in the peroxisome. acyl-CoA oxidase (cis-dodec-5-enoyl-CoA) (EC 1.3.3.6), encoded by YALI0F10857g or YALI0D27654g or YALI0C23859g.
- H2O_H2O + trans-2,cis-5-dodecadienoyl-CoA => (R)-3-hydroxy-cis-dodec-5-enoyl-CoA in the peroxisome. 2-enoyl-CoA hydratase (3-hydroxy-cis-dodec-5-enoyl-CoA), encoded by YALI0E15378g.
- NAD_C21H27N7O14P2 + (R)-3-hydroxy-cis-dodec-5-enoyl-CoA => H+_p+1 + NADH_C21H29N7O14P2 + 3-oxo-cis-dodec-5-enoyl-CoA in the peroxisome. 3-hydroxyacyl-CoA dehydrogenase (3-oxo-cis-dodec-5-enoyl-CoA), encoded by YALI0E15378g.
- coenzyme A_C21H36N7O16P3S + 3-oxo-cis-dodec-5-enoyl-CoA => acetyl-CoA_C23H38N7O17P3S + cis-dec-3-enoyl-CoA in the peroxisome. acetyl-CoA C-acyltransferase (cis-dec-3-enoyl-CoA), encoded by YALI0E18568g.
- cis-dec-3-enoyl-CoA => trans-dec-2-enoyl-CoA_C31H48N7O17P3S in the peroxisome. delta3,delta2-enoyl-CoA isomerase (cis-dec-3-enoyl-CoA), encoded by YALI0B10406g.
- trans-2,cis-5-dodecadienoyl-CoA => trans-3,cis-5-dodecadienoyl-CoA in the peroxisome. delta3,delta2-enoyl-CoA isomerase (trans-2,cis-5-dodecadienoyl-CoA), encoded by YALI0B10406g.
- trans-3,cis-5-dodecadienoyl-CoA => trans-2,trans-4-dodecadienoyl-CoA in the peroxisome. delta(3,5)-delta(2,4)-dienoyl-CoA isomerase (trans-3,cis-5-dodecadienoyl-CoA), encoded by YALI0B10406g.
- coenzyme A_C21H36N7O16P3S + ATP_C10H16N5O13P3 + stearate_C18H36O2 <=> stearoyl-CoA_C39H70N7O17P3S + AMP_C10H14N5O7P + diphosphate_H4O7P2 in the peroxisome. fatty-acid--CoA ligase (octadecanoate), peroxisome (EC 6.2.1.3), encoded by YALI0E16016g.
- oxygen_O2 + stearoyl-CoA_C39H70N7O17P3S => hydrogen peroxide_H2O2 + trans-octadec-2-enoyl-CoA_C39H68N7O17P3S in the peroxisome. acyl-CoA oxidase (octadecanoyl-CoA) (EC 1.3.3.6), encoded by YALI0D24750g.
- coenzyme A_C21H36N7O16P3S + ATP_C10H16N5O13P3 + oleate_C18H34O2 <=> AMP_C10H14N5O7P + diphosphate_H4O7P2 + oleoyl-CoA_C39H68N7O17P3S in the peroxisome. fatty-acid--CoA ligase (octadecenoate), peroxisome (EC 6.2.1.3), encoded by YALI0E16016g.
- oxygen_O2 + oleoyl-CoA_C39H68N7O17P3S => hydrogen peroxide_H2O2 + trans-2,cis-9-octadecadienoyl-CoA in the peroxisome. acyl-CoA oxidase (oleoyl-CoA) (EC 1.3.3.6), encoded by YALI0F10857g or YALI0D27654g or YALI0C23859g.
- H2O_H2O + trans-2,cis-9-octadecadienoyl-CoA => (R)-3-hydroxy-cis-octadec-9-enoyl-CoA in the peroxisome. 2-enoyl-CoA hydratase (3-hydroxy-cis-octadec-9-enoyl-CoA), encoded by YALI0E15378g.
- NAD_C21H27N7O14P2 + (R)-3-hydroxy-cis-octadec-9-enoyl-CoA => H+_p+1 + NADH_C21H29N7O14P2 + 3-oxo-cis-octadec-9-enoyl-CoA in the peroxisome. 3-hydroxyacyl-CoA dehydrogenase (3-oxo-cis-octadec-9-enoyl-CoA), encoded by YALI0E15378g.
- coenzyme A_C21H36N7O16P3S + 3-oxo-cis-octadec-9-enoyl-CoA => acetyl-CoA_C23H38N7O17P3S + cis-hexadec-7-enoyl-CoA in the peroxisome. acetyl-CoA C-acyltransferase (cis-hexadec-7-enoyl-CoA), encoded by YALI0E18568g.
- oxygen_O2 + cis-hexadec-7-enoyl-CoA => hydrogen peroxide_H2O2 + trans-2,cis-7-hexadecadienoyl-CoA in the peroxisome. acyl-CoA oxidase (cis-hexadec-7-enoyl-CoA) (EC 1.3.3.6), encoded by YALI0F10857g or YALI0D27654g or YALI0C23859g.
- H2O_H2O + trans-2,cis-7-hexadecadienoyl-CoA => (R)-3-hydroxy-cis-hexadec-7-enoyl-CoA in the peroxisome. 2-enoyl-CoA hydratase (3-hydroxy-cis-hexadec-7-enoyl-CoA), encoded by YALI0E15378g.
- NAD_C21H27N7O14P2 + (R)-3-hydroxy-cis-hexadec-7-enoyl-CoA => H+_p+1 + NADH_C21H29N7O14P2 + 3-oxo-cis-hexadec-7-enoyl-CoA in the peroxisome. 3-hydroxyacyl-CoA dehydrogenase (3-oxo-cis-hexadec-7-enoyl-CoA), encoded by YALI0E15378g.
- coenzyme A_C21H36N7O16P3S + 3-oxo-cis-hexadec-7-enoyl-CoA => acetyl-CoA_C23H38N7O17P3S + cis-tetradec-5-enoyl-CoA in the peroxisome. acetyl-CoA C-acyltransferase (cis-tetradec-5-enoyl-CoA), encoded by YALI0E18568g.
- oxygen_O2 + cis-tetradec-5-enoyl-CoA => hydrogen peroxide_H2O2 + trans-2,cis-5-tetradecadienoyl-CoA in the peroxisome. acyl-CoA oxidase (cis-tetradec-5-enoyl-CoA) (EC 1.3.3.6), encoded by YALI0F10857g or YALI0D27654g or YALI0C23859g.
- H2O_H2O + trans-2,cis-5-tetradecadienoyl-CoA => (R)-3-hydroxy-cis-tetradec-5-enoyl-CoA in the peroxisome. 2-enoyl-CoA hydratase (3-hydroxy-cis-tetradec-5-enoyl-CoA), encoded by YALI0E15378g.
- NAD_C21H27N7O14P2 + (R)-3-hydroxy-cis-tetradec-5-enoyl-CoA => H+_p+1 + NADH_C21H29N7O14P2 + 3-oxo-cis-tetradec-5-enoyl-CoA in the peroxisome. 3-hydroxyacyl-CoA dehydrogenase (3-oxo-cis-tetradec-5-enoyl-CoA), encoded by YALI0E15378g.
- coenzyme A_C21H36N7O16P3S + 3-oxo-cis-tetradec-5-enoyl-CoA => acetyl-CoA_C23H38N7O17P3S + cis-dodec-3-enoyl-CoA in the peroxisome. acetyl-CoA C-acyltransferase (cis-dodec-3-enoyl-CoA), encoded by YALI0E18568g.
- cis-dodec-3-enoyl-CoA => trans-dodec-2-enoyl-CoA_C33H52N7O17P3S in the peroxisome. delta3,delta2-enoyl-CoA isomerase (cis-dodec-3-enoyl-CoA), encoded by YALI0B10406g.
- trans-2,cis-5-tetradecadienoyl-CoA => trans-3,cis-5-tetradecadienoyl-CoA in the peroxisome. delta3,delta2-enoyl-CoA isomerase (trans-2,cis-5-tetradecadienoyl-CoA), encoded by YALI0B10406g.
- trans-3,cis-5-tetradecadienoyl-CoA => trans-2,trans-4-tetradecadienoyl-CoA in the peroxisome. delta(3,5)-delta(2,4)-dienoyl-CoA isomerase (trans-3,cis-5-tetradecadienoyl-CoA), encoded by YALI0B10406g.
- ATP_C10H16N5O13P3 + coenzyme A_C21H36N7O16P3S + arachidate <=> AMP_C10H14N5O7P + diphosphate_H4O7P2 + icosanoyl-CoA in the cell envelope. fatty-acid--CoA ligase (arachidate), cell envelope, encoded by YALI0D17864g.
- ATP_C10H16N5O13P3 + coenzyme A_C21H36N7O16P3S + behenate <=> AMP_C10H14N5O7P + diphosphate_H4O7P2 + docosanoyl-CoA_C43H78N7O17P3S in the cell envelope. fatty-acid--CoA ligase (behenate), cell envelope, encoded by YALI0D17864g.
- ATP_C10H16N5O13P3 + coenzyme A_C21H36N7O16P3S + lignoceric acid_C24H48O2 <=> AMP_C10H14N5O7P + diphosphate_H4O7P2 + tetracosanoyl-CoA_C45H82N7O17P3S in the cell envelope. fatty-acid--CoA ligase (lignoceric acid), cell envelope, encoded by YALI0D17864g.
- ATP_C10H16N5O13P3 + coenzyme A_C21H36N7O16P3S + cerotic acid_C26H52O2 <=> AMP_C10H14N5O7P + diphosphate_H4O7P2 + hexacosanoyl-CoA_C47H86N7O17P3S in the cell envelope. fatty-acid--CoA ligase (cerotic acid), cell envelope, encoded by YALI0D17864g.
- octanoyl-CoA_C29H50N7O17P3S + oxygen_O2 => hydrogen peroxide_H2O2 + trans-oct-2-enoyl-CoA in the peroxisome. acyl-CoA oxidase (octanoyl-CoA) (EC 1.3.3.6), encoded by YALI0D24750g or YALI0D27654g or YALI0C23859g.
- H2O_H2O + trans-oct-2-enoyl-CoA => (R)-3-hydroxyoctanoyl-CoA_C29H50N7O18P3S in the peroxisome. 2-enoyl-CoA hydratase (3-hydroxyoctanoyl-CoA) (EC 4.2.1.17), encoded by YALI0E15378g.
- NAD_C21H27N7O14P2 + (R)-3-hydroxyoctanoyl-CoA_C29H50N7O18P3S => H+_p+1 + NADH_C21H29N7O14P2 + 3-oxooctanoyl-CoA in the peroxisome. 3-hydroxyacyl-CoA dehydrogenase (3-oxooctanoyl-CoA) (EC 1.1.1.35), encoded by YALI0E15378g.
- coenzyme A_C21H36N7O16P3S + 3-oxooctanoyl-CoA => acetyl-CoA_C23H38N7O17P3S + hexanoyl-CoA_C27H46N7O17P3S in the peroxisome. acetyl-CoA C-acyltransferase (hexanoyl-CoA) (EC 2.3.1.16), encoded by YALI0E18568g.
- oxygen_O2 + hexanoyl-CoA_C27H46N7O17P3S => hydrogen peroxide_H2O2 + trans-hex-2-enoyl-CoA in the peroxisome. acyl-CoA oxidase (hexanoyl-CoA) (EC 1.3.3.6), encoded by YALI0D24750g or YALI0D27654g or YALI0C23859g.
- H2O_H2O + trans-hex-2-enoyl-CoA => (R)-3-hydroxyhexanoyl-CoA_C27H46N7O18P3S in the peroxisome. 2-enoyl-CoA hydratase (3-hydroxyhexanoyl-CoA) (EC 4.2.1.17), encoded by YALI0E15378g.
- NAD_C21H27N7O14P2 + (R)-3-hydroxyhexanoyl-CoA_C27H46N7O18P3S => H+_p+1 + NADH_C21H29N7O14P2 + 3-oxohexanoyl-CoA_C27H44N7O18P3S in the peroxisome. 3-hydroxyacyl-CoA dehydrogenase (3-oxohexanoyl-CoA) (EC 1.1.1.35), encoded by YALI0E15378g.
- coenzyme A_C21H36N7O16P3S + 3-oxohexanoyl-CoA_C27H44N7O18P3S => acetyl-CoA_C23H38N7O17P3S + butanoyl-CoA_C25H42N7O17P3S in the peroxisome. acetyl-CoA C-acyltransferase (butanoyl-CoA) (EC 2.3.1.16), encoded by YALI0E18568g.
- oxygen_O2 + butanoyl-CoA_C25H42N7O17P3S => hydrogen peroxide_H2O2 + trans-but-2-enoyl-CoA in the peroxisome. acyl-CoA oxidase (butanoyl-CoA) (EC 1.3.3.6), encoded by YALI0D24750g or YALI0D27654g or YALI0C23859g.
- H2O_H2O + trans-but-2-enoyl-CoA => (R)-3-hydroxybutanoyl-CoA_C25H42N7O18P3S in the peroxisome. 2-enoyl-CoA hydratase (3-hydroxybutanoyl-CoA) (EC 4.2.1.17), encoded by YALI0E15378g.
- NAD_C21H27N7O14P2 + (R)-3-hydroxybutanoyl-CoA_C25H42N7O18P3S => H+_p+1 + NADH_C21H29N7O14P2 + acetoacetyl-CoA_C25H40N7O18P3S in the peroxisome. 3-hydroxyacyl-CoA dehydrogenase (3-oxobutanoyl-CoA) (EC 1.1.1.35), encoded by YALI0E15378g.
- coenzyme A_C21H36N7O16P3S + acetoacetyl-CoA_C25H40N7O18P3S => 2 acetyl-CoA_C23H38N7O17P3S in the peroxisome. acetyl-CoA C-acyltransferase (acetyl-CoA), encoded by YALI0E18568g.
- NAD_C21H27N7O14P2 + (R)-3-hydroxyhexacosanoyl-CoA => H+_p+1 + NADH_C21H29N7O14P2 + 3-oxohexacosanoyl-CoA_C47H84N7O18P3S in the peroxisome. 3-hydroxyacyl-CoA dehydrogenase (3-oxohexacosanoyl-CoA), encoded by YALI0E15378g.
- coenzyme A_C21H36N7O16P3S + 3-oxohexacosanoyl-CoA_C47H84N7O18P3S => acetyl-CoA_C23H38N7O17P3S + tetracosanoyl-CoA_C45H82N7O17P3S in the peroxisome. acetyl-CoA C-acyltransferase (tetracosanoyl-CoA) (EC 2.3.1.16), encoded by YALI0E18568g.
- tetracosanoyl-CoA_C45H82N7O17P3S + oxygen_O2 => hydrogen peroxide_H2O2 + trans-tetracos-2-enoyl-CoA in the peroxisome. acyl-CoA oxidase (tetracosanoyl-CoA) (EC 1.3.3.6), encoded by YALI0F10857g or YALI0D27654g or YALI0C23859g.
- H2O_H2O + trans-tetracos-2-enoyl-CoA => (R)-3-hydroxytetracosanoyl-CoA in the peroxisome. 2-enoyl-CoA hydratase (3-hydroxytetracosanoyl-CoA) (EC 4.2.1.17), encoded by YALI0E15378g or YALI0F11935g.
- NAD_C21H27N7O14P2 + (R)-3-hydroxytetracosanoyl-CoA => H+_p+1 + NADH_C21H29N7O14P2 + 3-oxotetracosanoyl-CoA_C45H80N7O18P3S in the peroxisome. 3-hydroxyacyl-CoA dehydrogenase (3-oxotetracosanoyl-CoA) (EC 1.1.1.35), encoded by YALI0E15378g.
- coenzyme A_C21H36N7O16P3S + 3-oxotetracosanoyl-CoA_C45H80N7O18P3S => acetyl-CoA_C23H38N7O17P3S + docosanoyl-CoA_C43H78N7O17P3S in the peroxisome. acetyl-CoA C-acyltransferase (docosanoyl-CoA) (EC 2.3.1.16), encoded by YALI0E18568g.
- oxygen_O2 + docosanoyl-CoA_C43H78N7O17P3S => hydrogen peroxide_H2O2 + trans-docos-2-enoyl-CoA in the peroxisome. acyl-CoA oxidase (docosanoyl-CoA) (EC 1.3.3.6), encoded by YALI0F10857g or YALI0D27654g or YALI0C23859g.
- H2O_H2O + trans-docos-2-enoyl-CoA => (R)-3-hydroxydocosanoyl-CoA in the peroxisome. 2-enoyl-CoA hydratase (3-hydroxydocosanoyl-CoA) (EC 4.2.1.17), encoded by YALI0E15378g or YALI0F11935g.
- NAD_C21H27N7O14P2 + (R)-3-hydroxydocosanoyl-CoA => H+_p+1 + NADH_C21H29N7O14P2 + 3-oxodocosanoyl-CoA_C43H76N7O18P3S in the peroxisome. 3-hydroxyacyl-CoA dehydrogenase (3-oxodocosanoyl-CoA) (EC 1.1.1.35), encoded by YALI0E15378g.
- coenzyme A_C21H36N7O16P3S + 3-oxodocosanoyl-CoA_C43H76N7O18P3S => acetyl-CoA_C23H38N7O17P3S + icosanoyl-CoA in the peroxisome. acetyl-CoA C-acyltransferase (icosanoyl-CoA) (EC 2.3.1.16), encoded by YALI0E18568g.
- oxygen_O2 + icosanoyl-CoA => hydrogen peroxide_H2O2 + trans-icos-2-enoyl-CoA in the peroxisome. acyl-CoA oxidase (icosanoyl-CoA) (EC 1.3.3.6), encoded by YALI0F10857g or YALI0D27654g or YALI0C23859g.
- H2O_H2O + trans-icos-2-enoyl-CoA => (R)-3-hydroxyicosanoyl-CoA in the peroxisome. 2-enoyl-CoA hydratase (3-hydroxyicosanoyl-CoA) (EC 4.2.1.17), encoded by YALI0E15378g or YALI0F11935g.
- NAD_C21H27N7O14P2 + (R)-3-hydroxyicosanoyl-CoA => H+_p+1 + NADH_C21H29N7O14P2 + 3-oxoicosanoyl-CoA_C41H72N7O18P3S in the peroxisome. 3-hydroxyacyl-CoA dehydrogenase (3-oxoicosanoyl-CoA) (EC 1.1.1.35), encoded by YALI0E15378g.
- coenzyme A_C21H36N7O16P3S + 3-oxoicosanoyl-CoA_C41H72N7O18P3S => acetyl-CoA_C23H38N7O17P3S + stearoyl-CoA_C39H70N7O17P3S in the peroxisome. acetyl-CoA C-acyltransferase (stearoyl-CoA) (EC 2.3.1.16), encoded by YALI0E18568g.
- FAD_C27H33N9O15P2 + glutaryl-CoA_C26H42N7O19P3S => carbon dioxide_CO2 + FADH2_C27H35N9O15P2 + crotonoyl-CoA_C25H40N7O17P3S in the mitochondrion. glutaryl-CoA dehydrogenase, encoded by YALI0E33517g and YALI0E16929g and YALI0D20768g.